AGORA2 Lactobacillus salivarius CECT 5713: Lipopolysaccharide biosynthesis
Organism: Lactobacillus salivarius CECT 5713
3 reactions and 4 genes.
Reactions are grouped by the subsystem they have in other AGORA2 strains.

1. galactosyltransferase I (LPS core synthesis) (GALT1), EC 2.4.1.-
   glucosyl-inner core oligosaccharide lipid A + UDPglucose → galactosyl-glucosyl-inner core oligosaccharide lipid A + proton + UDP  (cytoplasm)
   Genes: HN6_RS08095
   MetaNetX MNXR69104

2. 3-deoxy-manno-octulosonate cytidylyltransferase (KDOCT2), EC 2.7.7.38
   CTP + 3-Deoxy-D-manno-2-octulosonate → CMP-3-deoxy-D-manno-octulosonate + Diphosphate  (cytoplasm)
   Genes: HN6_RS03150 or WP_003699893.1
   MetaNetX MNXR69298

3. dTDP-4-dehydrorhamnose reductase, reversible (TDPDRRr), EC 1.1.1.133
   dTDP-4-dehydro-6-deoxy-L-mannose(2-) + proton + Nicotinamide adenine dinucleotide phosphate - reduced ⇌ dTDP-L-rhamnose + Nicotinamide adenine dinucleotide phosphate  (cytoplasm)
   Genes: HN6_RS08355 or HN6_RS08355
   MetaNetX MNXR69950